One subsystem of S. cerevisiae genome-scale model (behzadk/ParaGEM), a genome-scale metabolic model of Saccharomyces cerevisiae S288C: 34 reactions and 39 genes.

1. Alanyl-tRNA synthetase, cytoplasmic, EC 6.1.1.7
   ATP_C10H16N5O13P3 + L-alanine_C3H7NO2 + tRNA(Ala) => AMP_C10H14N5O7P + L-alanyl-tRNA(Ala) + diphosphate_H4O7P2  (cytoplasm)
   Genes: ALA1 [YOR335C]

2. Leucyl-tRNA synthetase, cytoplasmic, EC 6.1.1.4
   ATP_C10H16N5O13P3 + L-leucine_C6H13NO2 + tRNA(Leu) => AMP_C10H14N5O7P + L-leucyl-tRNA(Leu) + diphosphate_H4O7P2  (cytoplasm)
   Genes: CDC60 [YPL160W]

3. Asparaginyl-tRNA synthetase, cytoplasmic, EC 6.1.1.22
   ATP_C10H16N5O13P3 + L-asparagine_C4H8N2O3 + transfer RNA => AMP_C10H14N5O7P + L-asparaginyl-tRNA(Asn) + diphosphate_H4O7P2  (cytoplasm)
   Genes: DED81 [YHR019C]

4. Aspartyl-tRNA synthetase, cytoplasmic, EC 6.1.1.12
   ATP_C10H16N5O13P3 + L-aspartate_C4H7NO4 + tRNA(Asp) => AMP_C10H14N5O7P + L-aspartyl-tRNA(Asp) + diphosphate_H4O7P2  (cytoplasm)
   Genes: DPS1 [YLL018C]

5. Phenylalanyl-tRNA synthetase beta chain, EC 6.1.1.20
   L-phenylalanine_C9H11NO2 [cytoplasm] + tRNA(Phe) [cytoplasm] + ATP_C10H16N5O13P3 [mitochondrion] => AMP_C10H14N5O7P [cytoplasm] + L-phenylalanyl-tRNA(Phe) [cytoplasm] + diphosphate_H4O7P2 [cytoplasm]
   Genes: FRS1 [YLR060W]

6. Phenylalanyl-tRNA synthetase alpha chain, EC 6.1.1.20
   ATP_C10H16N5O13P3 + L-phenylalanine_C9H11NO2 + tRNA(Phe) => AMP_C10H14N5O7P + L-phenylalanyl-tRNA(Phe) + diphosphate_H4O7P2  (cytoplasm)
   Genes: FRS2 [YFL022C] and FRS1 [YLR060W]

7. Glutaminyl-tRNA synthetase, EC 6.1.1.18
   ATP_C10H16N5O13P3 + L-glutamine_C5H10N2O3 + tRNA(Gln) => AMP_C10H14N5O7P + L-glutaminyl-tRNA(Gln) + diphosphate_H4O7P2  (cytoplasm)
   Genes: GLN4 [YOR168W]

8. Glycyl-tRNA synthetase 1, EC 6.1.1.14
   ATP_C10H16N5O13P3 + glycine_C2H5NO2 + tRNA(Gly) => AMP_C10H14N5O7P + diphosphate_H4O7P2 + glycyl-tRNA(Gly)  (cytoplasm)
   Genes: GRS1 [YBR121C] or GRS2 [YPR081C]

9. Histidyl-tRNA synthetase, mitochondrial, EC 6.1.1.21
   ATP_C10H16N5O13P3 + L-histidine_C6H9N3O2 + tRNA(His) => AMP_C10H14N5O7P + L-histidyl-tRNA(His) + diphosphate_H4O7P2  (cytoplasm)
   Genes: HTS1 [YPR033C]

10. Isoleucyl-tRNA synthetase, cytoplasmic, EC 6.1.1.5
   ATP_C10H16N5O13P3 + L-isoleucine_C6H13NO2 + tRNA(Ile) => AMP_C10H14N5O7P + L-isoleucyl-tRNA(Ile) + diphosphate_H4O7P2  (cytoplasm)
   Genes: ILS1 [YBL076C]

11. Isoleucyl-tRNA synthetase, mitochondrial, EC 6.1.1.5
   L-isoleucine_C6H13NO2 [cytoplasm] + ATP_C10H16N5O13P3 [mitochondrion] + tRNA(Ile) [mitochondrion] => AMP_C10H14N5O7P [mitochondrion] + L-isoleucyl-tRNA(Ile) [mitochondrion] + diphosphate_H4O7P2 [mitochondrion]
   Genes: ISM1 [YPL040C]

12. Lysyl-tRNA synthetase, cytoplasmic, EC 6.1.1.6
   ATP_C10H16N5O13P3 + L-lysine_C6H14N2O2 + tRNA(Lys) => AMP_C10H14N5O7P + L-lysyl-tRNA(Lys) + diphosphate_H4O7P2  (cytoplasm)
   Genes: KRS1 [YDR037W]

13. Methionyl-tRNA synthetase, cytoplasmic, EC 6.1.1.10
   ATP_C10H16N5O13P3 + L-methionine_C5H11NO2S + tRNA(Met) => AMP_C10H14N5O7P + L-methionyl-tRNA(Met) + diphosphate_H4O7P2  (cytoplasm)
   Genes: MES1 [YGR264C]

14. Aspartyl-tRNA synthetase, mitochondrial, EC 6.1.1.12
   ATP_C10H16N5O13P3 + L-aspartate_C4H7NO4 + tRNA(Asp) => AMP_C10H14N5O7P + L-aspartyl-tRNA(Asp) + diphosphate_H4O7P2  (mitochondrion)
   Genes: MSD1 [YPL104W]

15. Glutamyl-tRNA synthetase, mitochondrial, EC 6.1.1.17
   ATP_C10H16N5O13P3 + glutamate_C5H9NO4 + tRNA(Glu) => AMP_C10H14N5O7P + L-glutamyl-tRNA(Glu) + diphosphate_H4O7P2  (mitochondrion)
   Genes: MSE1 [YOL033W]

16. Phenylalanyl-tRNA synthetase, mitochondrial, EC 6.1.1.20
   L-phenylalanine_C9H11NO2 [cytoplasm] + ATP_C10H16N5O13P3 [mitochondrion] + tRNA(Phe) [mitochondrion] => AMP_C10H14N5O7P [mitochondrion] + L-phenylalanyl-tRNA(Phe) [mitochondrion] + diphosphate_H4O7P2 [mitochondrion]
   Genes: MSF1 [YPR047W]

17. Lysyl-tRNA synthetase, mitochondrial, EC 6.1.1.6
   ATP_C10H16N5O13P3 + L-lysine_C6H14N2O2 + tRNA(Lys) => AMP_C10H14N5O7P + L-lysyl-tRNA(Lys) + diphosphate_H4O7P2  (mitochondrion)
   Genes: MSK1 [YNL073W] and YPR1 [YDR368W]

18. Methionyl-tRNA synthetase, mitochondrial, EC 6.1.1.10
   L-methionine_C5H11NO2S [cytoplasm] + ATP_C10H16N5O13P3 [mitochondrion] + tRNA(Met) [mitochondrion] => diphosphate_H4O7P2 [cytoplasm] + AMP_C10H14N5O7P [mitochondrion] + L-methionyl-tRNA(Met) [mitochondrion]
   Genes: MSM1 [YGR171C]

19. Methionyl-tRNA formyltransferase, mitochondrial, EC 2.1.2.9
   10-formyltetrahydrofolate_C20H23N7O7 + L-methionyl-tRNA(Met) => N-formylmethionyl-tRNA(fMet) + tetrahydrofolate_C19H23N7O6  (mitochondrion)
   Genes: FMT1 [YBL013W]

20. Arginyl-tRNA synthetase, mitochondrial, EC 6.1.1.19
   ATP_C10H16N5O13P3 + L-arginine_C6H14N4O2 + tRNA(Arg) => AMP_C10H14N5O7P + L-arginyl-tRNA(Arg) + diphosphate_H4O7P2  (cytoplasm)
   Genes: YDR341C or MSR1 [YHR091C]

21. Threonyl-tRNA synthetase, mitochondrial, EC 6.1.1.3
   ATP_C10H16N5O13P3 [mitochondrion] + L-threonine_C4H9NO3 [mitochondrion] + tRNA(Thr) [mitochondrion] => diphosphate_H4O7P2 [cytoplasm] + AMP_C10H14N5O7P [mitochondrion] + L-threonyl-tRNA(Thr) [mitochondrion]
   Genes: MST1 [YKL194C]

22. Tryptophanyl-tRNA synthetase, mitochondrial, EC 6.1.1.2
   ATP_C10H16N5O13P3 + L-tryptophan_C11H12N2O2 + tRNA(Trp) => AMP_C10H14N5O7P + L-tryptophanyl-tRNA(Trp) + diphosphate_H4O7P2  (mitochondrion)
   Genes: MSW1 [YDR268W]

23. Tyrosyl-tRNA synthetase, mitochondrial, EC 6.1.1.1
   L-tyrosine_C9H11NO3 [cytoplasm] + ATP_C10H16N5O13P3 [mitochondrion] + tRNA(Tyr) [mitochondrion] => AMP_C10H14N5O7P [mitochondrion] + L-tyrosyl-tRNA(Tyr) [mitochondrion] + diphosphate_H4O7P2 [mitochondrion]
   Genes: MSY1 [YPL097W]

24. Leucyl-tRNA synthetase, mitochondrial, EC 6.1.1.4
   L-leucine_C6H13NO2 [cytoplasm] + ATP_C10H16N5O13P3 [mitochondrion] + tRNA(Leu) [mitochondrion] => diphosphate_H4O7P2 [cytoplasm] + AMP_C10H14N5O7P [mitochondrion] + L-leucyl-tRNA(Leu) [mitochondrion]
   Genes: NAM2 [YLR382C]

25. Seryl-tRNA synthetase, cytoplasmic, EC 6.1.1.11
   ATP_C10H16N5O13P3 + L-serine_C3H7NO3 + tRNA(Ser) => AMP_C10H14N5O7P + L-seryl-tRNA(Ser) + diphosphate_H4O7P2  (cytoplasm)
   Genes: SES1 [YDR023W] or DIA1 [YMR316W] or DIA4 [YHR011W]

26. Threonyl-tRNA synthetase, cytoplasmic, EC 6.1.1.3
   ATP_C10H16N5O13P3 + L-threonine_C4H9NO3 + tRNA(Thr) => AMP_C10H14N5O7P + L-threonyl-tRNA(Thr) + diphosphate_H4O7P2  (cytoplasm)
   Genes: THS1 [YIL078W]

27. Tyrosyl-tRNA synthetase, cytoplasmic, EC 6.1.1.1
   ATP_C10H16N5O13P3 + L-tyrosine_C9H11NO3 + tRNA(Tyr) => AMP_C10H14N5O7P + L-tyrosyl-tRNA(Tyr) + diphosphate_H4O7P2  (cytoplasm)
   Genes: TYS1 [YGR185C]

28. Valyl-tRNA synthetase, mitochondrial, EC 6.1.1.9
   ATP_C10H16N5O13P3 + L-valine_C5H11NO2 + tRNA(Val) => AMP_C10H14N5O7P + L-valyl-tRNA(Val) + diphosphate_H4O7P2  (cytoplasm)
   Genes: VAS1 [YGR094W]

29. Tryptophanyl-tRNA synthetase, cytoplasmic, EC 6.1.1.2
   ATP_C10H16N5O13P3 [cytoplasm] + tRNA(Trp) [cytoplasm] + L-tryptophan_C11H12N2O2 [mitochondrion] => AMP_C10H14N5O7P [cytoplasm] + L-tryptophanyl-tRNA(Trp) [cytoplasm] + diphosphate_H4O7P2 [cytoplasm]
   Genes: WRS1 [YOL097C]

30. Asparaginyl-tRNA synthetase, mitochondrial, EC 6.1.1.22
   L-asparagine_C4H8N2O3 [cytoplasm] + ATP_C10H16N5O13P3 [mitochondrion] + tRNA(Asn) [mitochondrion] => AMP_C10H14N5O7P [mitochondrion] + L-asparaginyl-tRNA(Asn) [mitochondrion] + diphosphate_H4O7P2 [mitochondrion]
   Genes: SLM5 [YCR024C]

31. Probable prolyl-tRNA synthetase, mitochondrial, EC 6.1.1.15
   ATP_C10H16N5O13P3 [cytoplasm] + L-proline_C5H9NO2 [mitochondrion] + tRNA(Pro) [mitochondrion] => AMP_C10H14N5O7P [cytoplasm] + diphosphate_H4O7P2 [cytoplasm] + L-prolyl-tRNA(Pro) [mitochondrion]
   Genes: AIM10 [YER087W]

32. Glutamyl-tRNA synthetase, cytoplasmic, EC 6.1.1.17
   ATP_C10H16N5O13P3 + L-glutamate_C5H9NO4 + tRNA(Glu) => AMP_C10H14N5O7P + L-glutamyl-tRNA(Glu) + diphosphate_H4O7P2  (cytoplasm)
   Genes: GUS1 [YGL245W]

33. Putative prolyl-tRNA synthetase YHR020W, EC 6.1.1.15
   ATP_C10H16N5O13P3 + L-proline_C5H9NO2 + tRNA(Pro) => AMP_C10H14N5O7P + L-prolyl-tRNA(Pro) + diphosphate_H4O7P2  (cytoplasm)
   Genes: YHR020W

34. Cysteinyl-tRNA synthetase, EC 6.1.1.16
   ATP_C10H16N5O13P3 + L-cysteine_C3H7NO2S + tRNA(Cys) => AMP_C10H14N5O7P + L-cysteinyl-tRNA(Cys) + diphosphate_H4O7P2  (cytoplasm)
   Genes: CRS1 [YNL247W]

Genes: ALA1, CDC60, DED81, DPS1, FMT1, FRS1, FRS2, GLN4, GRS1, GRS2, HTS1, ILS1, ISM1, KRS1, MES1, MSD1, MSE1, MSF1, MSK1, YPR1, MSM1, YDR341C, MSR1, MST1, MSW1, MSY1, NAM2, SES1, DIA1, DIA4, THS1, TYS1, VAS1, WRS1, SLM5, AIM10, GUS1, YHR020W, CRS1

Subsystem: tRNA synthesis